Biosynthesis of siderophore group nonribosomal peptides in Synechococcus elongatus (strain PCC 7942)
Subsystem of Path2Models BMID000000140884, a genome-scale metabolic model of Synechococcus elongatus (strain PCC 7942). It holds 1 reaction and 1 gene.
The model assigns no subsystems; reactions are grouped by the KEGG pathway of their KEGG reaction, so a group may be only a fragment of its pathway. Arrows are two-way because the pipeline did not curate directions.

1. chorismate hydroxymutase, EC 5.4.4.2, 5.4.99.6
   chorismate(2-) <=> isochorismate(2-)  (intracellular)
   Genes: Synpcc7942_2188